One subsystem of yeast801 (daiki-ida/FastKnock), a genome-scale metabolic model of Saccharomyces cerevisiae S288C: 12 reactions and 12 genes.

1. 3,4-dihydroxy-2-butanone-4-phosphate synthase, EC 4.1.99.12
   D-ribulose 5-phosphate => 2-hydroxy-3-oxobutyl phosphate + formate + H+  (cytoplasm)
   Genes: RIB3
   Evidence: PMID 12595523

2. riboflavin synthase, EC 2.5.1.78
   2-hydroxy-3-oxobutyl phosphate + 5-amino-6-(D-ribitylamino)uracil => 6,7-dimethyl-8-(1-D-ribityl)lumazine + 2 H2O + phosphate  (cytoplasm)
   Genes: RIB4

3. riboflavin synthase, EC 2.5.1.9
   2 6,7-dimethyl-8-(1-D-ribityl)lumazine => 5-amino-6-(D-ribitylamino)uracil + riboflavin  (cytoplasm)
   Genes: RIB5

4. riboflavin kinase, EC 2.7.1.26
   ATP + riboflavin => ADP + FMN + H+  (cytoplasm)
   Genes: FMN1

5. FMN adenylyltransferase, EC 2.7.7.2
   ATP + FMN + H+ => diphosphate + FAD  (cytoplasm)
   Genes: FAD1

6. acid phosphatase (secreted), EC 3.1.3.2
   FMN + H2O => phosphate + riboflavin  (extracellular)
   Genes: PHO5 or PHO11 or PHO3 or PHO12
   Evidence: PMID 13405892

7. GTP cyclohydrolase II, EC 3.5.4.25
   GTP + 3 H2O => 2,5-diamino-4-hydroxy-6-(5-phosphoribosylamino)pyrimidine + diphosphate + formate + 2 H+  (cytoplasm)
   Genes: RIB1

8. 2,5-diamino-6-ribosylamino-4(3H)-pyrimidinone 5'-phosphate reductase (NADPH), EC 1.1.1.302
   2,5-diamino-4-hydroxy-6-(5-phosphoribosylamino)pyrimidine + H+ + NADPH => 2,5-diamino-6-(5-phosphono)ribitylamino-4(3H)-pyrimidinone + NADP(+)  (cytoplasm)
   Genes: RIB7
   Evidence: PMID 9068650

9. 2,5-diamino-6-ribitylamino-4(3H)-pyrimidinone 5'-phosphate deaminase, EC 3.5.4.26, 5.4.99.28
   2,5-diamino-6-(5-phosphono)ribitylamino-4(3H)-pyrimidinone + H+ + H2O => 5-amino-6-(5-phosphoribitylamino)uracil + ammonium  (cytoplasm)
   Genes: RIB2
   Evidence: PMID 9068650

10. riboflavin kinase, EC 2.7.1.26
   ATP + riboflavin => ADP + FMN + H+  (mitochondrion)
   Genes: FMN1

11. thiamin diphosphatase, EC 3.1.3.2
   2 H2O + TDP => H+ + 2 phosphate + thiamine  (extracellular)
   Genes: PHO3

12. thiamin phosphatase, EC 3.1.3.2
   H2O + TMP => phosphate + thiamine  (extracellular)
   Genes: PHO3

Genes: RIB2, RIB7, RIB3, PHO5, PHO11, PHO3, PHO12, FAD1, RIB1, FMN1, RIB4, RIB5

Subsystem: Riboflavin metabolism